Gut microbiome atlas model msp_0488: Pentose phosphate pathway
Organism: Acidaminococcus massiliensis (metagenomic species pangenome msp_0488)
13 reactions.
The model file names no subsystems; reactions are grouped by the subsystem or pathway that their identifiers have in BiGG, VMH, KEGG or MetaCyc, so a group may be only a fragment of its pathway.

1. D-Ribose 1,5-phosphomutase (rxn00778), EC 5.4.2.2, 5.4.2.7
   Ribose 1-phosphate <=> ribose-5-phosphate  (cytosol)

2. ATP:D-ribose-5-phosphate pyrophosphotransferase (rxn00770), EC 2.7.6.1
   ATP + ribose-5-phosphate => AMP + PRPP  (cytosol)

3. D-Ribose-5-phosphate ketol-isomerase (rxn00777), EC 5.3.1.6
   ribose-5-phosphate <=> D-Ribulose5-phosphate  (cytosol)

4. D-Ribulose-5-phosphate 3-epimerase (rxn01116), EC 5.1.3.1
   D-Ribulose5-phosphate <=> D-Xylulose5-phosphate  (cytosol)

5. D-arabino-3-Hexulose 6-phosphate formaldehyde-lyase (rxn03643), EC 4.1.2.-
   Formaldehyde + D-Ribulose5-phosphate => D-arabino-6-Phospho-hex-3-ulose  (cytosol)

6. beta-D-Glucose:NAD+ 1-oxoreductase (rxn01108), EC 1.1.1.47
   NAD + beta-D-Glucose <=> NADH + H+ + Gluconolactone  (cytosol)

7. beta-D-Glucose:NADP+ 1-oxoreductase (rxn01109), EC 1.1.1.47
   NADP + beta-D-Glucose <=> NADPH + H+ + Gluconolactone  (cytosol)

8. 2-Deoxy-D-ribose 1-phosphate 1,5-phosphomutase (rxn01986), EC 5.4.2.7
   deoxyribose-1-phosphate <=> deoxyribose-5-phosphate  (cytosol)

9. 2-Deoxy-D-ribose-5-phosphate acetaldehyde-lyase (rxn00784), EC 4.1.2.4
   deoxyribose-5-phosphate <=> Acetaldehyde + Glyceraldehyde3-phosphate  (cytosol)

10. Sedoheptulose-7-phosphate:D-glyceraldehyde-3-phosphate (rxn01200), EC 2.2.1.1
   Glyceraldehyde3-phosphate + Sedoheptulose7-phosphate => ribose-5-phosphate + D-Xylulose5-phosphate  (cytosol)

11. Sedoheptulose-7-phosphate:D-glyceraldehyde-3-phosphate (rxn01333), EC 2.2.1.2
   Glyceraldehyde3-phosphate + Sedoheptulose7-phosphate <=> D-fructose-6-phosphate + D-Erythrose4-phosphate  (cytosol)

12. 2-dehydro-3-deoxy-D-gluconate-6-phosphate (rxn03884), EC 4.1.2.14
   2-Keto-3-deoxy-6-phosphogluconate <=> Pyruvate + Glyceraldehyde3-phosphate  (cytosol)

13. glycerate kinase (rxn08647), EC 2.7.1.31
   ATP + Glycerate => ADP + 2-Phospho-D-glycerate  (cytosol)